Phosphatidylcholine Biosynthesis PC(22:0/24:1(15Z)) (SMP0087141, PW088160)

Organism: Rattus norvegicus
Category: Metabolite Pathway / Metabolic
Propagated by homology from PW015694

Description
Phosphatidylcholines (PC) are a class of phospholipids that incorporate a phosphocholine headgroup into a diacylglycerol backbone. They are the most abundant phospholipid in eukaryotic cell membranes and has both structural and signalling roles. In eukaryotes, there exist two phosphatidylcholine biosynthesis pathways: the Kennedy pathway and the methylation pathway. The Kennedy pathway begins with the direct phosphorylation of free choline into phosphocholine followed by conversion into CDP-choline and subsequently phosphatidylcholine. It is the major synthesis route in animals. The methylation pathway involves the 3 successive methylations of phosphatidylethanolamine to form phosphatidylcholine. The first reaction of the Kennedy pathway involves the cytosol-localized enzyme choline/ethanolamine kinase catalyzing the conversion of choline into phosphocholine. Second, choline-phosphate cytidylyltransferase, localized to the endoplasmic reticulum membrane, catalyzes the conversion of phosphocholine to CDP-choline. Last, choline/ethanolaminephosphotransferase catalyzes phosphatidylcholine biosynthesis from CDP-choline. It requires either magnesium or manganese ions as cofactors. A parallel Kennedy pathway forms phosphatidylethanolamine from ethanolamine - the only difference being a different enzyme, ethanolamine-phosphate cytidylyltransferase, catalyzing the second step. Phosphatidylethanolamine is also synthesized from phosphatidylserine in the mitochondrial membrane by phosphatidylserine decarboxylase. Phosphatidylethanolamine funnels into the methylation pathway in which phosphatidylethanolamine N-methyltransferase (PEMT) then catalyzes three sequential N-methylation steps to convert phosphatidylethanolamine to phosphatidylcholine. PEMT uses S-adenosyl-L-methionine as a methyl donor.

Proteins
Phosphatidylethanolamine N-methyltransferase (Pemt, Q08388); Phosphatidylserine decarboxylase proenzyme, mitochondrial (Pisd, D3ZAW2); Choline-phosphate cytidylyltransferase A (Pcyt1a, P19836); Ethanolamine-phosphate cytidylyltransferase (Pcyt2, O88637); Choline kinase alpha (Chka, Q01134); Cholinephosphotransferase 1 (Chpt1, Q66H21)

Metabolites
Adenosine diphosphate; Adenosine triphosphate; CDP-Choline; CDP-Ethanolamine; Carbon dioxide; Choline; Cytidine monophosphate; Cytidine triphosphate; DG(22:0/24:1(15Z)/0:0); Ethanolamine; Hydrogen Ion; O-Phosphoethanolamine; PC(22:0/24:1(15Z)); PE(22:0/24:1(15Z)); PE-NMe(22:0/24:1(15Z)); PE-NMe2(22:0/24:1(15Z)); PS(22:0/24:1(15Z)); Phosphorylcholine; Pyrophosphate; S-Adenosylhomocysteine; S-Adenosylmethionine

Reactions and transport
1. PS(22:0/24:1(15Z)) => PE(22:0/24:1(15Z)) + Carbon dioxide; enzyme: Phosphatidylserine decarboxylase proenzyme, mitochondrial (Pisd)
2. Transport: PE(22:0/24:1(15Z)) [Endoplasmic Reticulum Membrane] => PE(22:0/24:1(15Z)) [Mitochondrial membrane]
3. Transport: PE(22:0/24:1(15Z)) [Mitochondrial Inner Membrane] => PE(22:0/24:1(15Z)) [Mitochondrial membrane]
4. PE(22:0/24:1(15Z)) + S-Adenosylmethionine => S-Adenosylhomocysteine + PE-NMe(22:0/24:1(15Z)); enzyme: Phosphatidylethanolamine N-methyltransferase (Pemt)
5. PE-NMe(22:0/24:1(15Z)) + S-Adenosylmethionine => S-Adenosylhomocysteine + PE-NMe2(22:0/24:1(15Z)); enzyme: Phosphatidylethanolamine N-methyltransferase (Pemt); EC 2.1.1.71
6. PE-NMe2(22:0/24:1(15Z)) + S-Adenosylmethionine => S-Adenosylhomocysteine + PC(22:0/24:1(15Z)); enzyme: Phosphatidylethanolamine N-methyltransferase (Pemt); EC 2.1.1.71
7. Transport: PC(22:0/24:1(15Z)) [Endoplasmic Reticulum Membrane] => PC(22:0/24:1(15Z)) [Mitochondrial membrane]
8. Ethanolamine + Adenosine triphosphate => Adenosine diphosphate + Hydrogen Ion + O-Phosphoethanolamine; enzyme: Choline/ethanolamine kinase (Chka); EC 2.7.1.82
9. Cytidine triphosphate + O-Phosphoethanolamine => CDP-Ethanolamine + Pyrophosphate; enzyme: Ethanolamine-phosphate cytidylyltransferase (Pcyt2); EC 2.7.7.14
10. CDP-Ethanolamine + DG(22:0/24:1(15Z)/0:0) => Cytidine monophosphate + PE(22:0/24:1(15Z)); enzyme: Cholinephosphotransferase 1 (Chpt1)
11. Choline + Adenosine triphosphate => Adenosine diphosphate + Phosphorylcholine; enzyme: Choline/ethanolamine kinase (Chka)
12. Cytidine triphosphate + Phosphorylcholine => CDP-Choline + Pyrophosphate; enzyme: Choline-phosphate cytidylyltransferase (Pcyt1a); EC 2.7.7.15
13. CDP-Choline + DG(22:0/24:1(15Z)/0:0) => Cytidine monophosphate + Hydrogen Ion + PC(22:0/24:1(15Z)); enzyme: Cholinephosphotransferase 1 (Chpt1)

References
PMID 10493918, PMID 15489334, PMID 22673903, PMID 2166941, PMID 8381041